One subsystem of KBase model GCF_000192745.1, a genome-scale metabolic model of Polymorphum gilvum SL003B-26A1: 6 reactions and 6 genes.
The model file names no subsystems; reactions are grouped by the subsystem or pathway that their identifiers have in BiGG, VMH, KEGG or MetaCyc, so a group may be only a fragment of its pathway.

reaction | equation | compartment | EC | gene rule | PMID
nitrous-oxide:NAD+ oxidoreductase | NADH + H+ + 2 NO <=> H2O + NAD + Nitrous oxide | cytosol | 1.7.1.14 | SL003B_RS02935 or SL003B_RS02940 | -
carbonate hydro-lyase (carbon-dioxide-forming) | H+ + H2CO3 <=> H2O + CO2 | cytosol | 4.2.1.1 | SL003B_RS01750 | -
nitric-oxide:ferricytochrome-c oxidoreductase | H2O + Cytochrome c3+ + NO <=> 2 H+ + Nitrite + Cytochrome c2+ | cytosol | 1.7.2.1 | SL003B_RS02920 | -
ammonium-hydroxide:NADP+ oxidoreductase | 3 NADH + 5 H+ + Nitrite => 2 H2O + 3 NAD + NH3 | cytosol | 1.6.6.-, 1.7.1.15, 1.7.1.4 | SL003B_RS11800 | -
Cyanate C-N-lyase | H+ + H2CO3 + Cyanate <=> CO2 + Carbamate | cytosol | 4.2.1.104 | SL003B_RS10810 | -
carbamate hydro-lyase | 2 H+ + Carbamate <=> CO2 + NH3 | cytosol | 3.5.1.110, 4.2.1.104 | SL003B_RS10810 | -

Genes: SL003B_RS02935, SL003B_RS02940, SL003B_RS11800, SL003B_RS10810, SL003B_RS01750, SL003B_RS02920

Subsystem: Nitrogen metabolism